GCA_006742065.1 (dienerlab/2026_strain_course): allantoin degradation to ureidoglycolate I (urea producing)
Organism: an organism or community that the file does not name
3 reactions and 1 gene.

- H2O + Allantoin => Allantoate in the cytosol. Allantoin amidohydrolase (EC 3.5.2.5), encoded by AP019717_1_557.
- H2O + (R)-Allantoin => Allantoate in the cytosol. Allantoin amidohydrolase (EC 3.5.2.5), encoded by AP019717_1_557.
- H2O + (S)-(+)-allantoin => Allantoate in the cytosol. (S)(+)-Allantoin amidohydrolase (EC 3.5.2.5), encoded by AP019717_1_557.